One subsystem of SRR9275422.asm1 (Gibbons-Lab/2021_microbiome_course_data), a genome-scale metabolic model of an organism or community that the file does not name: 3 reactions and 2 genes.
The model file names no subsystems; reactions are grouped by the subsystem or pathway that their identifiers have in BiGG, VMH, KEGG or MetaCyc, so a group may be only a fragment of its pathway.

1. Phosphoribosylformylglycinamidine synthase, EC 6.3.5.3
   ATP + N2-Formyl-N1-(5-phospho-D-ribosyl)glycinamide + L-Glutamine + H2O => ADP + 2-(Formamido)-N1-(5-phospho-D-ribosyl)acetamidine + L-Glutamate + 2 H+ + Phosphate  (cytosol)
   Genes: k141_16_153

2. Phosphoribosylaminoimidazole synthetase, EC 6.3.3.1
   ATP + 2-(Formamido)-N1-(5-phospho-D-ribosyl)acetamidine => ADP + 5-amino-1-(5-phospho-D-ribosyl)imidazole + H+ + Phosphate  (cytosol)
   Genes: k141_16_157

3. Uricase, EC 1.7.3.3
   2 H2O + O2 + Urate => Allantoin + CO2 + Hydrogen peroxide  (cytosol)

Genes: k141_16_157, k141_16_153

Subsystem: Nucleotides and nucleic acids